iCBI665 (maranasgroup/iCTH669): Transport, extracellular
Organism: an organism or community that the file does not name
19 reactions and 41 genes.
The model file names no subsystems; reactions are grouped by the subsystem or pathway that their identifiers have in BiGG, VMH, KEGG or MetaCyc, so a group may be only a fragment of its pathway.

reaction | equation | compartment | EC | gene rule | PMID
CO2 transporter via diffusion | CO2 [extracellular space] <-> CO2 [cytosol_0] | several | - | Unknown [U] | -
Isobutyl alcohol transport extracellular | Isobutyl alcohol [cytosol_0] <-> Isobutyl alcohol [extracellular space] | several | - | Unknown [U] | -
Xylitol transport via passive diffusion | Xylitol [extracellular space] <-> Xylitol [cytosol_0] | several | - | Unknown [U] | -
Ethanol transport via diffusion | Ethanol [cytosol_0] <-> Ethanol [extracellular space] | several | - | Unknown [U] | -
ATPase | ATP [cytosol_0] + H2O [cytosol_0] + H plus [cytosol_0] -> ADP [cytosol_0] + 2 H plus [extracellular space] + Phosphate [cytosol_0] | several | 3.6.1.3, 3.6.1.5, 3.6.1.8, 3.6.1.15 | CLO1313_RS01005_CDS_1 [CLO1313_RS01005] or (CLO1313_RS14915_CDS_1 [CLO1313_RS14915] and CLO1313_RS14920_CDS_1 [CLO1313_RS14920] and CLO1313_RS14925_CDS_1 [CLO1313_RS14925] and CLO1313_RS14930_CDS_1 [CLO1313_RS14930] and CLO1313_RS14935_CDS_1 [CLO1313_RS14935] and CLO1313_RS14940_CDS_1 [CLO1313_RS14940] and CLO1313_RS14945_CDS_1 [CLO1313_RS14945] and CLO1313_RS14950_CDS_1 [CLO1313_RS14950]) or (CLO1313_RS00975_CDS_1 [CLO1313_RS00975] and CLO1313_RS00980_CDS_1 [CLO1313_RS00980] and CLO1313_RS00985_CDS_1 [CLO1313_RS00985] and CLO1313_RS00990_CDS_1 [CLO1313_RS00990] and CLO1313_RS00995_CDS_1 [CLO1313_RS00995] and CLO1313_RS01000_CDS_1 [CLO1313_RS01000]) or CLO1313_RS01005_CDS_1 [CLO1313_RS01005] or CLO1313_RS01010_CDS_1 [CLO1313_RS01010] or CLO1313_RS10355_CDS_1 [CLO1313_RS10355] or CLO1313_RS14910_CDS_1 [CLO1313_RS14910] or CLO1313_RS14915_CDS_1 [CLO1313_RS14915] or CLO1313_RS14920_CDS_1 [CLO1313_RS14920] or CLO1313_RS14925_CDS_1 [CLO1313_RS14925] or CLO1313_RS05885_CDS_1 [CLO1313_RS05885] or CLO1313_RS06805_CDS_1 [CLO1313_RS06805] or CLO1313_RS05475_CDS_1 [CLO1313_RS05475] or CLO1313_RS14990_CDS_1 [CLO1313_RS14990] or CLO1313_RS09995_CDS_1 [CLO1313_RS09995] | -
L alanine reversible transport via proton symport | L Alanine [extracellular space] + H plus [extracellular space] <-> L Alanine [cytosol_0] + H plus [cytosol_0] | several | - | CLO1313_RS04285_CDS_1 [CLO1313_RS04285] or CLO1313_RS12630_CDS_1 [CLO1313_RS12630] | -
L arginine reversible transport via proton symport | L Arginine [extracellular space] + H plus [extracellular space] <-> L Arginine [cytosol_0] + H plus [cytosol_0] | several | - | CLO1313_RS04075_CDS_1 [CLO1313_RS04075] or CLO1313_RS04085_CDS_1 [CLO1313_RS04085] or CLO1313_RS15005_CDS_1 [CLO1313_RS15005] or CLO1313_RS02470_CDS_1 [CLO1313_RS02470] | -
L cysteine reversible transport via proton symport | L Cysteine [extracellular space] + H plus [extracellular space] <-> L Cysteine [cytosol_0] + H plus [cytosol_0] | several | - | Unknown [U] | -
L glutamine reversible transport via proton symport | L Glutamine [extracellular space] + H plus [extracellular space] <-> L Glutamine [cytosol_0] + H plus [cytosol_0] | several | - | CLO1313_RS12635_CDS_1 [CLO1313_RS12635] or CLO1313_RS04285_CDS_1 [CLO1313_RS04285] or CLO1313_RS12645_CDS_1 [CLO1313_RS12645] or CLO1313_RS11790_CDS_1 [CLO1313_RS11790] or CLO1313_RS12630_CDS_1 [CLO1313_RS12630] | -
L glycine reversible transport via proton symport | Glycine [extracellular space] + H plus [extracellular space] <-> Glycine [cytosol_0] + H plus [cytosol_0] | several | - | CLO1313_RS07450_CDS_1 [CLO1313_RS07450] | -
L lysine reversible transport via proton symport | H plus [extracellular space] + L Lysine [extracellular space] <-> H plus [cytosol_0] + L Lysine [cytosol_0] | several | - | CLO1313_RS04080_CDS_1 [CLO1313_RS04080] or CLO1313_RS04085_CDS_1 [CLO1313_RS04085] or CLO1313_RS15005_CDS_1 [CLO1313_RS15005] | -
L methionine reversible transport via proton symport | H plus [extracellular space] + L Methionine [extracellular space] <-> H plus [cytosol_0] + L Methionine [cytosol_0] | several | - | CLO1313_RS11790_CDS_1 [CLO1313_RS11790] or CLO1313_RS11785_CDS_1 [CLO1313_RS11785] or CLO1313_RS11780_CDS_1 [CLO1313_RS11780] | -
L proline reversible transport via proton symport | H plus [extracellular space] + L Proline [extracellular space] <-> H plus [cytosol_0] + L Proline [cytosol_0] | several | - | CLO1313_RS01990_CDS_1 [CLO1313_RS01990] or CLO1313_RS01085_CDS_1 [CLO1313_RS01085] or CLO1313_RS12635_CDS_1 [CLO1313_RS12635] or CLO1313_RS11790_CDS_1 [CLO1313_RS11790] or CLO1313_RS07450_CDS_1 [CLO1313_RS07450] | -
Acetate reversible transport via proton symport | Acetate [extracellular space] + H plus [extracellular space] <-> Acetate [cytosol_0] + H plus [cytosol_0] | several | - | Unknown [U] | -
D lactate transport via proton symport | H plus [extracellular space] + L Lactate [extracellular space] <-> H plus [cytosol_0] + L Lactate [cytosol_0] | several | - | Unknown [U] | -
Pyruvate transport in via proton symport | H plus [extracellular space] + Pyruvate [extracellular space] <-> H plus [cytosol_0] + Pyruvate [cytosol_0] | several | - | Unknown [U] | -
Succinate transport via proton symport | H plus [extracellular space] + Succinate [extracellular space] <-> H plus [cytosol_0] + Succinate [cytosol_0] | several | - | Unknown [U] | -
Citrate reversible transport via proton symport | Citrate [cytosol_0] + H plus [cytosol_0] <-> Citrate [extracellular space] + H plus [extracellular space] | several | - | CLO1313_RS03530_CDS_1 [CLO1313_RS03530] | -
Potassium transport via proton antiport | H plus [extracellular space] + K plus [cytosol_0] -> H plus [cytosol_0] + K plus [extracellular space] | several | - | CLO1313_RS01770_CDS_1 [CLO1313_RS01770] | -